phosphatidylcholine biosynthesis II in an organism or community that the file does not name
Subsystem of Andres (Talon-Jost/SynCom), a genome-scale metabolic model of an organism or community that the file does not name. It holds 7 reactions and 1 gene.

- 1,2-Diacyl-sn-glycerol + CDPcholine => H+ + CMP + Lecithin in the cytosol. CDP-choline:1,2-diacyl-sn-glycerol cholinephosphotransferase (EC 2.7.8.2, 2.7.8.16), no gene assigned.
- CDPcholine + 1-Alkyl-2-acetyl-sn-glycerol <=> H+ + CMP + 2-Acetyl-1-alkyl-sn-glycero-3-phosphocholine in the cytosol. CDP-choline:1-alkyl-2-acetylglycerol cholinephosphotransferase (EC 2.7.8.2, 2.7.8.16), no gene assigned.
- 1,2-Diacyl-sn-glycerol + CMP-2-trimethylaminoethylphosphonate <=> H+ + CMP + Diacylglyceryl-2-trimethylaminoethylphosphonate in the cytosol. CMP-N-trimethyl-2-aminoethylphosphonate:1,2-diacylglycerol cholinephosphotransferase (EC 2.7.8.2, 2.7.8.16), no gene assigned.
- CDPcholine + 1-Alkyl-2-acylglycerol <=> H+ + CMP + 1-Radyl-2-acyl-sn-glycero-3-phosphocholine in the cytosol. rxn07266 (EC 2.7.8.2, 2.7.8.16), no gene assigned.
- S-Adenosyl-L-methionine + Phosphoethanolamine <=> H+ + S-Adenosyl-homocysteine + N-Methylethanolamine phosphate in the cytosol. S-Adenosyl-L-methionine:ethanolamine-phosphate N-methyltransferase (EC 2.1.1.103), encoded by gnl_DSMZ_unitig_0_quiver_consensus_549522_548809.
- H+ + Phosphocholine + S-Adenosyl-homocysteine => S-Adenosyl-L-methionine + Phosphodimethylethanolamine in the cytosol. S-Adenosyl-L-methionine:phosphodimethylethanolamine N-methyltransferase (EC 2.1.1.103), encoded by gnl_DSMZ_unitig_0_quiver_consensus_549522_548809.
- S-Adenosyl-L-methionine + N-Methylethanolamine phosphate => H+ + S-Adenosyl-homocysteine + Phosphodimethylethanolamine in the cytosol. S-Adenosyl-L-methionine:methylethanolamine phosphate N-methyltransferase (EC 2.1.1.103), encoded by gnl_DSMZ_unitig_0_quiver_consensus_549522_548809.